One subsystem of 44742.4 (emmamglass/ProbioticsAndWomensHealth), a genome-scale metabolic model of Desulfovibrio fairfieldensis: 5 reactions and 5 genes.
The model file names no subsystems; reactions are grouped by the subsystem or pathway that their identifiers have in BiGG, VMH, KEGG or MetaCyc, so a group may be only a fragment of its pathway.
Gene identifiers with a prefix, such as ain:Acin_1803, appear to be sequence matches in KEGG and can belong to other species.

1. Phosphatidylglycerol:Membrane-Derived-Oligosaccharide-D-Glucose Glycerophosphotransferase, EC 2.7.8.20
   Diglucosyl-diacylglycerol + Phosphatidylglycerol ⇌ Glycerophosphoglycoglycerolipid + 1,2-Diacyl-sn-glycerol  (cytosol)
   Genes: ain:Acin_1803

2. ATP:1,2-diacylglycerol 3-phosphotransferase, EC 2.7.1.107
   ATP + 1,2-Diacyl-sn-glycerol ⇌ ADP + H+ + 1,2-diacyl-sn-glycerol 3-phosphate  (cytosol)
   Genes: dfi:AXF13_12575

3. Sn-Glycerol-3-Phosphate Phosphohydrolase, EC 3.1.3.21
   Glycerol-3-phosphate + H2O → Glycerol + Phosphate  (cytosol)
   Genes: sace:GIY23_11315

4. ATP:glycerol 3-phosphotransferase, EC 2.7.1.30
   ATP + Glycerol ⇌ ADP + H+ + Glycerol-3-phosphate  (cytosol)
   Genes: dfi:AXF13_11245

5. Glycerol:Nad+ 2-Oxidoreductase, EC 1.1.1.6
   NAD + Glycerol ⇌ NADH + H+ + Glycerone  (cytosol)
   Genes: dfi:AXF13_13400

Genes: sace:GIY23_11315, dfi:AXF13_11245, ain:Acin_1803, dfi:AXF13_12575, dfi:AXF13_13400

Subsystem: Glycerolipid metabolism